AGORA2 Staphylococcus aureus M1359: Glutamate metabolism
Organism: Staphylococcus aureus M1359
7 reactions and 10 genes.

1. 1-pyrroline-5-carboxylate dehydrogenase (P5CD), EC 1.5.1.12
   1-Pyrroline-5-carboxylate + 2 H2O + NAD+ -> L-glutamate + H+ + NADH  (cytosol)
   Genes: U7W_RS07400

2. Glutamine Synthetase (GLNS), EC 6.3.1.2
   ATP + L-glutamate + Ammonium -> ADP + L-glutamine + H+ + phosphate  (cytosol)
   Genes: 1158489.3.2099_18.peg

3. L-Glutamate:NADP+ oxidoreductase (transaminating) (GLUOX), EC 1.4.1.13
   2 L-glutamate + NADP+ <-> 2-Oxoglutarate + L-glutamine + H+ + NADPH  (cytosol)
   Genes: (U7W_RS17880 or U7W_RS17875) and U7W_RS10315

4. D-alanine transaminase (ALATA_D), EC 2.6.1.21
   2-Oxoglutarate + D-alanine <-> D-Glutamate + Pyruvate  (cytosol)
   Genes: U7W_RS16645

5. glutamate racemase (GLUR), EC 5.1.1.3
   D-Glutamate <-> L-glutamate  (cytosol)
   Genes: 1158489.3.1938.peg

6. glutamate synthase (NADH2) (GLUSx), EC 1.4.1.13
   2-Oxoglutarate + L-glutamine + H+ + NADH -> 2 L-glutamate + NAD+  (cytosol)
   Genes: 1158489.3.1276_1.peg or 1158489.3.1277_1.peg or 1158489.3.1278_2.peg

7. 1-pyrroline-5-carboxylate dehydrogenase (PUTA3), EC 1.5.1.12
   L-Glutamate 5-semialdehyde + H2O + NAD+ -> L-glutamate + 2 H+ + NADH  (cytosol)
   Genes: U7W_RS07400